103817.8 (emmamglass/ProbioticsAndWomensHealth): Folate biosynthesis
Organism: Janibacter terrae
12 reactions and 20 genes.
The model file names no subsystems; reactions are grouped by the subsystem or pathway that their identifiers have in BiGG, VMH, KEGG or MetaCyc, so a group may be only a fragment of its pathway.
Gene identifiers with a prefix, such as jte:ASJ30_10530, appear to be sequence matches in KEGG and can belong to other species.

reaction | equation | compartment | EC | gene rule | PMID
rxn24829_c: Molybdenum Cofactor Biosynthesis Protein 1 | H2O + GTP => 8-amino-2,12,12-trihydroxy-4,4a,5a,6,9,10,11,11a,12,12a-decahydro-[1,3,2]dioxaphosphinino[4',5':5,6]pyrano[3,2-g]pteridine 2-oxide + PPi + H+ | cytosol | 4.1.99.18 | jte:ASJ30_10530 or mtuh:I917_06110 | -
rxn20499_c: Aminodeoxychorismate Synthase | L-Glutamine + Chorismate <=> ADC + L-Glutamate | cytosol | 2.6.1.85 | rha:RHA1_ro06665 or jte:ASJ30_00200 or ach:Achl_3635 or jte:ASJ30_07070 | -
rxn19488_c: 7,8-dihydrofolate synthetase | Dihydropteroate + ATP + L-Glutamate => ADP + Phosphate + H+ + Dihydrofolate | cytosol | 6.3.2.12, 6.3.2.17 | jte:ASJ30_10260 | -
rxn00302_c: Gtp 8,9-Hydrolase | H2O + GTP => Formamidopyrimidine nucleoside triphosphate + H+ | cytosol | 3.5.4.16 | tam:Theam_0231 or wsu:WS2117 or jte:ASJ30_12830 | -
rxn03419_c: Formamidopyrimidine Nucleoside Triphosphate Amidohydrolase | H2O + Formamidopyrimidine nucleoside triphosphate <=> 2,5-Diaminopyrimidine nucleoside triphosphate + Formate + H+ | cytosol | 3.5.4.16 | tam:Theam_0231 or wsu:WS2117 or jte:ASJ30_12830 | -
rxn03421_c: 2,5-Diaminopyrimidine Nucleoside Triphosphate Mutase | 2,5-Diaminopyrimidine nucleoside triphosphate <=> 2,5-Diamino-6-(5'-triphosphoryl-3',4'-trihydroxy-2'-oxopentyl)- amino-4-oxopyrimidine | cytosol | 3.5.4.16 | tam:Theam_0231 or wsu:WS2117 or jte:ASJ30_12830 | -
rxn03174_c: 2-Amino-4-Hydroxy-6-(Erythro-1,2,3-Trihydroxypropyl) Dihydropteridine Triphosphate Hydrolase | 2,5-Diamino-6-(5'-triphosphoryl-3',4'-trihydroxy-2'-oxopentyl)- amino-4-oxopyrimidine => H2O + 7,8-Dihydroneopterin 3'-triphosphate | cytosol | 3.5.4.16 | tam:Theam_0231 or wsu:WS2117 or jte:ASJ30_12830 | -
rxn03167_c: 2-Amino-4-Hydroxy-6-(Erythro-1,2,3-Trihydroxypropyl) Dihydropteridine Triphosphate Phosphohydrolase (Alkaline Optimum) | 7,8-Dihydroneopterin 3'-triphosphate + 3 H2O => Dihydroneopterin + 3 Phosphate + 2 H+ | cytosol | 3.1.3.1 | jte:ASJ30_14100 or jte:ASJ30_09870 or apac:S7S_11735 or llm:llmg_1854 or jte:ASJ30_09720 or cyt:cce_3495 | -
rxn30368_c: Dihydroneopterin Aldolase | Dihydroneopterin <=> Glycolaldehyde + 6-hydroxymethyl dihydropterin | cytosol | 4.1.2.25 | xya:ET471_03330 or jte:ASJ30_12820 | -
rxn30369_c: 2-Amino-4-hydroxy-6-hydroxymethyl-7,8-dihydropteridine:4- | 6-hydroxymethyl dihydropterin + ABEE <=> H2O + Dihydropteroate | cytosol | 2.5.1.15 | jte:ASJ30_01715 or jte:ASJ30_12825 | -
rxn30396_c: 2-amino-4-hydroxy-6-hydroxymethyldihydropteridine diphosphokinase | ATP + 6-hydroxymethyl dihydropterin <=> AMP + 2 H+ + 2-Amino-4-hydroxy-6-hydroxymethyl-7-8-dihydropteridinediphosphate | cytosol | 2.7.6.3 | xya:ET471_03330 or jte:ASJ30_12820 | -
rxn30380_c: (2-amino-4-hydroxy-7,8-dihydropteridin-6-yl)methyl-diphosphate:4-aminobenzoate 2-amino-4-hydroxydihydropteridine-6-methenyltransferase | ABEE + 2-Amino-4-hydroxy-6-hydroxymethyl-7-8-dihydropteridinediphosphate => PPi + Dihydropteroate | cytosol | 2.5.1.15 | jte:ASJ30_01715 or jte:ASJ30_12825 | -